AUG25_reduced_model_CF_ZeLa_P6_Bio17 (LewisLabUCSD/iCHO3K): UREA CYCLE
Organism: an organism or community that the file does not name
22 reactions and 25 genes.

1. glycine amidinotransferase (c) (GLYAMDTRc), EC 2.1.4.1
   l-argininium(1+) + glycine <=> ornithine + guanidinoacetate  (cytosol)
   Genes: Gatm

2. guanidinoacetate N-methyltransferase (c) (GACMTRc), EC 2.1.1.2
   s-adenosyl-l-methionine + guanidinoacetate <=> proton + s-adenosyl-l-homocysteine + creatine cytosol  (cytosol)
   Genes: Gamt

3. Ornithine Decarboxylase (ORNDC), EC 4.1.1.17
   proton + ornithine => co2 + putrescine  (cytosol)
   Genes: Odc1

4. GapFill-R01920 (SPMS), EC 2.5.1.16
   s-adenosylmethioninamine + putrescine <=> proton + 5-methylthioadenosine + spermidine  (cytosol)
   Genes: Srm

5. RE1897 (RE1897C), EC 2.5.1.46
   nicotinamide adenine dinucleotide + spermidine <=> proton + nicotinamide adenine dinucleotide - reduced + dehydrospermidine  (cytosol)
   Genes: Dhps

6. dehydrospermidine:N-4-aminobutylidenetransferase (RE1898C)
   dehydrospermidine <=> 1 3 diaminopropane c3h12n2 + 1-pyrrolinium  (cytosol)
   Genes: Dhps

7. 4-Aminobutanal dehydratase (RE0691C), EC 2.6.1.82
   4-aminobutanal <=> h2o + 1-pyrrolinium  (cytosol)

8. spermine synthase (SPRMS), EC 2.5.1.16, 2.5.1.22
   s-adenosylmethioninamine + spermidine => proton + 5-methylthioadenosine + spermine c10h30n4  (cytosol)
   Genes: Sms or LOC100769680 or LOC100765797 or LOC100769528

9. HCO3 equilibration reaction (HCO3E), EC 4.2.1.1
   h2o + co2 <=> proton + bicarbonate  (cytosol)
   Genes: Ca2 or Ca3 or Ca1 or Ca13 or Ca4 or Ca7 or Ca12 or Ca14

10. HCO3 equilibration reaction, mitochondrial (HCO3Em), EC 4.2.1.1
   h2o + co2 <=> proton + bicarbonate  (mitochondrion)
   Genes: Ca5a or Ca5b

11. pyrroline-5-carboxylate reductase (P5CRx), EC 1.5.1.2, 1.5.99.8
   2 proton + nicotinamide adenine dinucleotide - reduced + 1-pyrroline-5-carboxylate => nicotinamide adenine dinucleotide + l-proline  (cytosol)
   Genes: Pycr2 or Pycr3

12. RE0688 (RE0688E)
   o2 + h2o + spermine c10h30n4 => spermine monoaldehyde + hydrogen peroxide + ammonium  (extracellular space)
   Genes: LOC100771382 or LOC100763954 or Aoc3

13. RE0827 (RE0827E)
   o2 + h2o + spermine monoaldehyde => hydrogen peroxide + ammonium + spermine dialdehyde  (extracellular space)
   Genes: LOC100771382 or LOC100763954 or Aoc3

14. RE0688 (RE0688X)
   h2o + o2 + spermine(4+) => hydrogen peroxide + ammonium + spermine monoaldehyde  (peroxisome)
   Genes: LOC100763954

15. RE0827 (RE0827X)
   h2o + o2 + spermine monoaldehyde => hydrogen peroxide + ammonium + spermine dialdehyde  (peroxisome)
   Genes: LOC100763954

16. RE0689 (RE0689E)
   o2 + h2o + spermidine => hydrogen peroxide + ammonium + spermidine monoaldehyde 2  (extracellular space)
   Genes: LOC100771382 or LOC100763954 or Aoc3

17. RE0690 (RE0690E)
   o2 + h2o + spermidine monoaldehyde 2 => hydrogen peroxide + ammonium + spermidine dialdehyde  (extracellular space)
   Genes: LOC100771382 or LOC100763954 or Aoc3

18. RE0828 (RE0828E)
   o2 + h2o + spermidine => hydrogen peroxide + ammonium + spermidine monoaldehyde 1  (extracellular space)
   Genes: LOC100771382 or LOC100763954 or Aoc3

19. RE3367 (RE3367E)
   o2 + h2o + spermidine monoaldehyde 1 => hydrogen peroxide + ammonium + spermidine dialdehyde  (extracellular space)
   Genes: LOC100771382 or LOC100763954

20. glutamine-pyruvate aminotransferase (r0156), EC 2.6.1.15
   l-glutamine + pyruvate => l-alanine + 2-oxoglutaramate  (cytosol)

21. glutamine-pyruvate aminotransferase (mitochondrial) (r0157), EC 2.6.1.15
   pyruvate + l-glutamine => l-alanine + 2-oxoglutaramate  (mitochondrion)

22. 2-Oxoglutaramate amidohydrolase (mitochondrial) (r0086), EC 3.5.1.111, 3.5.1.3
   h2o + 2-oxoglutaramate => ammonium + 2-oxoglutarate  (mitochondrion)
   Genes: Nit2